JX_bin_29_pep (JianfengLiu1/Biohydrogen_GEMs_iMeta): Murein Recycling
Organism: an organism or community that the file does not name
3 reactions.
The model file names no subsystems; reactions are grouped by the subsystem or pathway that their identifiers have in BiGG, VMH, KEGG or MetaCyc, so a group may be only a fragment of its pathway.

- L-alanine-D-glutamate-meso-2,6-diaminoheptanedioate [periplasm] + ATP [cytosol] + H2O [cytosol] -> L-alanine-D-glutamate-meso-2,6-diaminoheptanedioate [cytosol] + ADP [cytosol] + H+ [cytosol] + Phosphate [cytosol]. Tripeptide (LalaDgluMdap) transport via ABC system (periplasm), no gene assigned.
- L-alanine-D-glutamate-meso-2,6-diaminoheptanedioate + ATP + UDP-N-acetylmuramate -> ADP + H+ + Phosphate + UDP-N-acetylmuramoyl-L-alanyl-D-gamma-glutamyl-meso-2,6-diaminopimelate in the cytosol. UDP-N-acetylmuramate:L-alanyl-gamma-D-glutamyl-meso-diaminopimelate ligase, no gene assigned.
- D-Alanyl-D-alanine + H2O -> 2 D-Alanine in the cytosol. D-alanine-D-alanine dipeptidase (EC 3.4.13.22), no gene assigned.